Pathway: Galactose metabolism - Planococcus sp. MB-3u-03
KEGG pathway plx00052
Organism: Planococcus sp. MB-3u-03 (Prokaryotes > Bacteria > Bacilli > Planococcus)
Derived from the reference map by orthology, which does not show that the pathway is active here.
Class: Metabolism > Carbohydrate metabolism

Galactose degradation, Leloir pathway, galactose => alpha-D-glucose-1P (module M00632, complete in this genome)
Step 1: D-Galactose <=> alpha-D-Galactose (R10619, EC 5.1.3.3). Catalysed by aldose 1-epimerase: CW734_04950.
Step 2: alpha-D-Galactose => alpha-D-Galactose 1-phosphate. ATP + alpha-D-Galactose <=> ADP + alpha-D-Galactose 1-phosphate (R01092, EC 2.7.1.6). Catalysed by galactokinase: CW734_04940.
Step 3: alpha-D-Galactose 1-phosphate + UDP-glucose <=> UDP-alpha-D-galactose + D-Glucose 1-phosphate. UDP-glucose + alpha-D-Galactose 1-phosphate <=> D-Glucose 1-phosphate + UDP-alpha-D-galactose (R00955, EC 2.7.7.12). Catalysed by UDPglucose--hexose-1-phosphate uridylyltransferase: galT (CW734_04930).
Step 4: UDP-alpha-D-galactose <=> UDP-glucose. UDP-glucose <=> UDP-alpha-D-galactose (R00291, EC 5.1.3.2). Catalysed by UDP-glucose 4-epimerase: galE (CW734_13510), galE (CW734_04935).

Further reactions
- D-Tagatose 6-phosphate <=> D-Tagatose 1,6-bisphosphate. D-Tagatose 6-phosphate + ATP <=> D-Tagatose 1,6-bisphosphate + ADP (R03236, EC 2.7.1.11). Catalysed by 6-phosphofructokinase 1: pfkA (CW734_08005).
- D-Tagatose 6-phosphate <=> D-Tagatose 1,6-bisphosphate. CTP + D-Tagatose 6-phosphate <=> CDP + D-Tagatose 1,6-bisphosphate (R03237, EC 2.7.1.11). Catalysed by 6-phosphofructokinase 1: pfkA.
- D-Tagatose 6-phosphate <=> D-Tagatose 1,6-bisphosphate. UTP + D-Tagatose 6-phosphate <=> UDP + D-Tagatose 1,6-bisphosphate (R03238, EC 2.7.1.11). Catalysed by 6-phosphofructokinase 1: pfkA.
- D-Tagatose 6-phosphate <=> D-Tagatose 1,6-bisphosphate. ITP + D-Tagatose 6-phosphate <=> IDP + D-Tagatose 1,6-bisphosphate (R03239, EC 2.7.1.11). Catalysed by 6-phosphofructokinase 1: pfkA.
- alpha-D-Glucose <=> alpha-D-Glucose 6-phosphate. ATP + alpha-D-Glucose <=> ADP + alpha-D-Glucose 6-phosphate (R01786, EC 2.7.1.2). Catalysed by glucokinase: CW734_05845.
- Sucrose => D-Glucose + D-Fructose. Sucrose + H2O <=> D-Fructose + D-Glucose (R00801, EC 3.2.1.10, 3.2.1.20). Catalysed by oligo-1,6-glucosidase: CW734_05840; alpha-glucosidase: CW734_04725, CW734_05870, CW734_05885.
- D-Glucose 1-phosphate <=> UDP-glucose. UTP + D-Glucose 1-phosphate <=> Diphosphate + UDP-glucose (R00289, EC 2.7.7.9). Catalysed by UTP--glucose-1-phosphate uridylyltransferase: galU (CW734_13005).
- D-Glucose 1-phosphate <=> alpha-D-Glucose 6-phosphate (R00959, EC 5.4.2.2). Catalysed by phosphoglucomutase: CW734_06610.

Modules complete in this genome
- Galactose degradation, Leloir pathway, galactose => alpha-D-glucose-1P (M00632)
- UDP-Gal biosynthesis, Gal => UDP-Gal (M00554)
